AGORA2 Escherichia coli 99 0814: O-glycan degradation
Organism: Escherichia coli 99 0814
5 reactions and 3 genes.

- CMP-N-acetyl-beta-neuraminate(2-) + ganglioside GM1 <-> CMP + GD1b + proton in the cytosol. GD1b synthase, encoded by BC51_RS20795 or WP_000347215.1.
- N-Acetyl-D-galactosaminyl-1,4-beta-N-acetylneuraminyl-2,3-alpha-D- galactosyl-1,4-beta-D-glucosylceramide + CMP-N-acetyl-beta-neuraminate(2-) <-> CMP + GD2 + proton in the cytosol. GD2 synthase, encoded by WP_000347215.1 or BC51_RS20795.
- CMP-N-acetyl-beta-neuraminate(2-) + GT1a <-> CMP + GQ1 + proton in the cytosol. GQ1 synthase, encoded by BC51_RS20795 or WP_000347215.1.
- CMP-N-acetyl-beta-neuraminate(2-) + N-acetylneuraminosyl-D-galactosyl-N-acetyl-D-galactosaminyl-(N-acetylneuraminosyl)-D-galactosyl-D-glucosylceramide dianion <-> CMP + GT1b + proton in the cytosol. GT1b synthase, encoded by WP_000347215.1 or BC51_RS20795.
- GT1b + Water -> N-acetylneuraminate + GD1b in the cytosol. Sialidase, Cytosol (Neu2), encoded by WP_000871478.1.